Pathway: Biosynthesis of cofactors - Lysinibacillus sp. BS3
KEGG pathway lyi01240
Organism: Lysinibacillus sp. BS3 (Prokaryotes > Bacteria > Bacilli > Lysinibacillus)
The steps and any description are KEGG's general ones. This genome's genes are matched to them by orthology.
Only part of this genome's gene assignments is listed here.
Class: Pathway map

Lipoic acid biosynthesis, plants and bacteria, octanoyl-ACP => dihydrolipoyl-E2/H (module M00881, partly present):
Step 1: Octanoyl-[acp] => [Lipoyl-carrier protein E2]-N6-octanoyl-L-lysine. Reaction R12427.
Step 2: [Lipoyl-carrier protein E2]-N6-octanoyl-L-lysine => Enzyme N6-(dihydrolipoyl)lysine. [Lipoyl-carrier protein E2]-N6-octanoyl-L-lysine + [Fe-S] cluster scaffold protein carrying a [4Fe-4S]2+ cluster + 2 S-Adenosyl-L-methionine + 2 Reduced [2Fe-2S] ferredoxin + 8 H+ <=> Enzyme N6-(dihydrolipoyl)lysine + [Fe-S] cluster scaffold protein + 2 Hydrogen sulfide + 4 Fe2+ + 2 L-Methionine + 2 5'-Deoxyadenosine + 2 Oxidized [2Fe-2S] ferredoxin (R12423, EC 2.8.1.8). Catalysed by lipoyl synthase: lipA (AAJG31_18465).
Step 3: From the substrate of step 1: Octanoyl-[acp] => [Glycine cleavage system H]-N6-octanoyl-L-lysine. Reaction R12428.
Step 4: [Glycine cleavage system H]-N6-octanoyl-L-lysine => Dihydrolipoylprotein. [Glycine cleavage system H]-N6-octanoyl-L-lysine + [Fe-S] cluster scaffold protein carrying a [4Fe-4S]2+ cluster + 2 S-Adenosyl-L-methionine + 2 Reduced [2Fe-2S] ferredoxin + 8 H+ <=> Dihydrolipoylprotein + [Fe-S] cluster scaffold protein + 2 Hydrogen sulfide + 4 Fe2+ + 2 L-Methionine + 2 5'-Deoxyadenosine + 2 Oxidized [2Fe-2S] ferredoxin (R12424, EC 2.8.1.8). Catalysed by lipoyl synthase: lipA.

Further reactions:
* Cobalt-sirohydrochlorin => Cobalt-factor III. Cobalt-sirohydrochlorin + S-Adenosyl-L-methionine <=> Cobalt-factor III + S-Adenosyl-L-homocysteine (R05808, EC 2.1.1.151). Catalysed by precorrin-2/cobalt-factor-2 C20-methyltransferase: cobI (AAJG31_23130).
* 2-Succinylbenzoyl-CoA => 1,4-Dihydroxy-2-naphthoyl-CoA. 2-Succinylbenzoyl-CoA <=> 1,4-Dihydroxy-2-naphthoyl-CoA + H2O (R07263, EC 4.1.3.36). Catalysed by naphthoate synthase: menB (AAJG31_19075).
* Precorrin 2 => Precorrin 3A. S-Adenosyl-L-methionine + Precorrin 2 <=> S-Adenosyl-L-homocysteine + Precorrin 3A + H+ (R03948, EC 2.1.1.130). Catalysed by precorrin-2/cobalt-factor-2 C20-methyltransferase: cobI.
* L-Glutamate => L-Glutamyl-tRNA(Glu). tRNA(Glu) + L-Glutamate + ATP <=> L-Glutamyl-tRNA(Glu) + Diphosphate + AMP (R05578, EC 6.1.1.24). Catalysed by nondiscriminating glutamyl-tRNA synthetase: gltX (AAJG31_14170).
* L-Glutamyl-tRNA(Glu) => (S)-4-Amino-5-oxopentanoate. L-Glutamyl-tRNA(Glu) + NADPH + H+ <=> (S)-4-Amino-5-oxopentanoate + tRNA(Glu) + NADP+ (R04109, EC 1.2.1.70). Catalysed by glutamyl-tRNA reductase: hemA (AAJG31_20735).
* 6,7-Dimethyl-8-(D-ribityl)lumazine => Riboflavin. 2 6,7-Dimethyl-8-(D-ribityl)lumazine <=> Riboflavin + 5-Amino-6-(1-D-ribitylamino)uracil (R00066, EC 2.5.1.9). Catalysed by riboflavin synthase: ribE (AAJG31_06170).
* Aminoimidazole ribotide => 4-Amino-2-methyl-5-(phosphooxymethyl)pyrimidine. Aminoimidazole ribotide + S-Adenosyl-L-methionine <=> 4-Amino-2-methyl-5-(phosphooxymethyl)pyrimidine + 5'-Deoxyadenosine + L-Methionine + Formate + CO (R03472, EC 4.1.99.17). Catalysed by phosphomethylpyrimidine synthase: thiC (AAJG31_12310).
* Orotate + 5-Phospho-alpha-D-ribose 1-diphosphate => Orotidine 5'-phosphate. Orotidine 5'-phosphate + Diphosphate <=> Orotate + 5-Phospho-alpha-D-ribose 1-diphosphate (R01870, EC 2.4.2.10). Catalysed by orotate phosphoribosyltransferase: pyrE (AAJG31_08825).
* N6-(1,2-Dicarboxyethyl)-AMP => AMP. N6-(1,2-Dicarboxyethyl)-AMP <=> Fumarate + AMP (R01083, EC 4.3.2.2). Catalysed by adenylosuccinate lyase: purB (AAJG31_16480).
* UMP <=> UDP. ATP + UMP <=> ADP + UDP (R00158, EC 2.7.4.22). Catalysed by uridylate kinase: pyrH (AAJG31_08260).
* D-Ribose 5-phosphate + D-Glyceraldehyde 3-phosphate + L-Glutamine => Pyridoxal phosphate. D-Ribose 5-phosphate + D-Glyceraldehyde 3-phosphate + L-Glutamine <=> Pyridoxal phosphate + L-Glutamate + 3 H2O + Orthophosphate (R10089, EC 4.3.3.6). Catalysed by pyridoxal 5'-phosphate synthase pdxS subunit: pdxS (AAJG31_13370).
* Enzyme N6-(dihydrolipoyl)lysine <=> Enzyme N6-(lipoyl)lysine. Enzyme N6-(dihydrolipoyl)lysine + NAD+ <=> Enzyme N6-(lipoyl)lysine + NADH + H+ (R07618, EC 1.8.1.4). Catalysed by dihydrolipoyl dehydrogenase: lpdA (AAJG31_09315).
* L-Methionine => S-Adenosyl-L-methionine. Orthophosphate + Diphosphate + S-Adenosyl-L-methionine <=> ATP + L-Methionine + H2O (R00177, EC 2.5.1.6). Catalysed by S-adenosylmethionine synthetase: metK (AAJG31_19190).

Modules complete in this genome:
* Lipoic acid biosynthesis, animals and bacteria, octanoyl-ACP => dihydrolipoyl-H => dihydrolipoyl-E2 (M00883)
